Butanoate metabolism in Fusobacterium nucleatum subsp. nucleatum ChDC F316
Subsystem of 1307428.4 (emmamglass/PATHGENN), a genome-scale metabolic model of Fusobacterium nucleatum subsp. nucleatum ChDC F316. It holds 7 reactions and 10 genes.
The model file names no subsystems; reactions are grouped by the subsystem or pathway that their identifiers have in BiGG, VMH, KEGG or MetaCyc, so a group may be only a fragment of its pathway.
The model names genes by KEGG entries, such as cno:NT01CX_0488. These are probably homologs, not this organism's own genes.

1. butanal dehydrogenase, EC 1.2.1.10, 1.2.1.57, 1.2.1.87
   Butanal + NAD + CoA <=> Butyryl-CoA + NADH + H+  (cytosol)
   Genes: cno:NT01CX_0488

2. Butanoyl-CoA:acetate CoA-transferase, EC 2.8.3.8
   Acetate + Butyryl-CoA <=> Butyrate + Acetyl-CoA  (cytosol)
   Genes: fnu:FN1857 or arf:AR1Y2_0564 or fnu:FN1856 or fmo:C4N19_04930

3. (E)-Glutaconate CoA-transferase, EC 2.8.3.12
   (S)-2-Hydroxyglutarate + Acetyl-CoA <=> 2-Hydroxyglutaryl-CoA + Acetate  (cytosol)
   Genes: fnu:FN0202 or fnu:FN0203

4. RXN-8889, EC 2.8.3.-
   4-Hydroxybutanoate + Acetyl-CoA <=> 4-Hydroxybutyryl-CoA + Acetate  (cytosol)
   Genes: fnu:FN0621

5. Butanoyl-Coa:Phosphate Butanoyltransferase, EC 2.3.1.19
   Phosphate + Butyryl-CoA <=> Butanoylphosphate + CoA  (cytosol)
   Genes: ddf:DEFDS_1240

6. rxn02527, EC 1.1.1.-
   NADH + H+ + Butanal <=> n-Butanol + NAD  (cytosol)
   Genes: salq:SYNTR_1647

7. ENZRXN-201-RXN, EC 1.1.1.-
   NADPH + H+ + Butanal <=> NADP + n-Butanol  (cytosol)
   Genes: salq:SYNTR_1647